Alanine and Aspartate Metabolism in Saccharomyces cerevisiae S288C
Subsystem of iMM904_NADcorrected_1127_MTHFDi (tlawrence3/Tasmanian-Devil), a genome-scale metabolic model of Saccharomyces cerevisiae S288C. It holds 9 reactions and 11 genes.

- 2_Oxoglutarate + L_Alanine <-> L_Glutamate + Pyruvate in the cytoplasm. L alanine transaminase (EC 2.6.1.2), encoded by ALT2.
- 2_Oxoglutarate + L_Aspartate <-> L_Glutamate + Oxaloacetate in the cytoplasm. aspartate transaminase (EC 2.6.1.1), encoded by AAT2.
- 2_Oxoglutarate + L_Alanine <-> L_Glutamate + Pyruvate in the mitochondrion. L alanine transaminase mitochondrial (EC 2.6.1.2), encoded by ALT1.
- 2_Oxoglutarate + L_Aspartate <-> L_Glutamate + Oxaloacetate in the mitochondrion. aspartate transaminase (EC 2.6.1.1), encoded by AAT1.
- L_Aspartate + ATP + L_Glutamine + H2O -> AMP + L_Asparagine + L_Glutamate + H + Diphosphate in the cytoplasm. asparagine synthase glutamine hydrolysing (EC 6.3.5.4), encoded by YML096W or ASN2 or ASN1.
- L_Aspartate + ATP -> 4 Phospho L aspartate + ADP in the cytoplasm. aspartate kinase irreversible, encoded by HOM3.
- 4 Phospho L aspartate + H + Nicotinamide adenine dinucleotide phosphate reduced -> L Aspartate 4 semialdehyde + NADP+ + Phosphate in the cytoplasm. aspartate semialdehyde dehydrogenase irreversible, encoded by HOM2.
- 2_Oxoglutarate + L_Aspartate <-> L_Glutamate + Oxaloacetate in the peroxisome. aspartate transaminase peroxisomal (EC 2.6.1.1), encoded by AAT2.
- S Adenosyl L methionine + L_Homocysteine -> S Adenosyl L homocysteine + H + L_Methionine in the cytoplasm. homocysteine S methyltransferase (EC 2.1.1, 2.1.1.10), encoded by SAM4 or MHT1.